Cardiolipin Biosynthesis CL(18:2(9Z,12Z)/18:3(9Z,12Z,15Z)/20:1(11Z)/20:1(11Z)) (SMP0099764, PW100787)

Organism: Drosophila melanogaster
Category: Metabolite Pathway / Metabolic

Description:
Cardiolipin (CL) is an important component of the inner mitochondrial membrane where it constitutes about 20% of the total lipid composition. It is essential for the optimal function of numerous enzymes that are involved in mitochondrial energy metabolism (Wikipedia). Cardiolipin biosynthesis occurs mainly in the mitochondria, but there also exists an alternative synthesis route for CDP-diacylglycerol that takes place in the endoplasmic reticulum. This second route may supplement this pathway. All membrane-localized enzymes are coloured dark green in the image. First, dihydroxyacetone phosphate (or glycerone phosphate) from glycolysis is used by the cytosolic enzyme glycerol-3-phosphate dehydrogenase [NAD(+)] to synthesize sn-glycerol 3-phosphate. Second, the mitochondrial outer membrane enzyme glycerol-3-phosphate acyltransferase esterifies an acyl-group to the sn-1 position of sn-glycerol 3-phosphate to form 1-acyl-sn-glycerol 3-phosphate (lysophosphatidic acid or LPA). Third, the enzyme 1-acyl-sn-glycerol-3-phosphate acyltransferase converts LPA into phosphatidic acid (PA or 1,2-diacyl-sn-glycerol 3-phosphate) by esterifying an acyl-group to the sn-2 position of the glycerol backbone. PA is then transferred to the inner mitochondrial membrane to continue cardiolipin synthesis. Fourth, magnesium-dependent phosphatidate cytidylyltransferase catalyzes the conversion of PA into CDP-diacylglycerol. Fifth, CDP-diacylglycerol--glycerol-3-phosphate 3-phosphatidyltransferase synthesizes phosphatidylglycerophosphate (PGP). Sixth, phosphatidylglycerophosphatase and protein-tyrosine phosphatase dephosphorylates PGP to form phosphatidylglycerol (PG). Last, cardiolipin synthase catalyzes the synthesis of cardiolipin by transferring a phosphatidyl group from a second CDP-diacylglycerol to PG. It requires a divalent metal cation cofactor.

Steps:
1. NADH + Dihydroxyacetone phosphate + Hydrogen Ion => NAD + Glycerol 3-phosphate; catalysed by Glycerol-3-phosphate dehydrogenase [NAD(+)], cytoplasmic (Gpdh)
2. Linoleoyl-CoA + Glycerol 3-phosphate => Coenzyme A + LPA(18:2(9Z,12Z)/0:0); catalysed by BcDNA.GH07066 (mino)
3. alpha-Linolenoyl-CoA + LPA(18:2(9Z,12Z)/0:0) => PA(18:2(9Z,12Z)/18:3(9Z,12Z,15Z)) + Coenzyme A; catalysed by 1-acyl-sn-glycerol-3-phosphate acyltransferase (Agpat1)
4. Transport: PA(18:2(9Z,12Z)/18:3(9Z,12Z,15Z)) [Mitochondrial Outer Membrane] => PA(18:2(9Z,12Z)/18:3(9Z,12Z,15Z)) [Mitochondrial Inner Membrane]
5. PA(18:2(9Z,12Z)/18:3(9Z,12Z,15Z)) + Cytidine triphosphate => CDP-DG(18:2(9Z,12Z)/18:3(9Z,12Z,15Z)) + Pyrophosphate; catalysed by Phosphatidate cytidylyltransferase (CdsA-RA); EC 2.7.7.41
6. CDP-DG(18:2(9Z,12Z)/18:3(9Z,12Z,15Z)) + Glycerol 3-phosphate => Cytidine monophosphate + PGP(18:2(9Z,12Z)/18:3(9Z,12Z,15Z)); catalysed by CDP-diacylglycerol--glycerol-3-phosphate 3-phosphatidyltransferase (PL D); EC 2.7.8.5
7. Water + PGP(18:2(9Z,12Z)/18:3(9Z,12Z,15Z)) => PG(18:2(9Z,12Z)/18:3(9Z,12Z,15Z)) + Phosphate; catalysed by Phosphatidylglycerophosphatase and protein-tyrosine phosphatase 1 (PTPMT1)
8. PG(18:2(9Z,12Z)/18:3(9Z,12Z,15Z)) + CDP-DG(20:1(11Z)/20:1(11Z)) => Cytidine monophosphate + CL(18:2(9Z,12Z)/18:3(9Z,12Z,15Z)/20:1(11Z)/20:1(11Z)); catalysed by Probable cardiolipin synthase (CMP-forming) (CLS)

Linked pathways:
Glycolysis via Dihydroxyacetone phosphate

Proteins:
Phosphatidate cytidylyltransferase (CdsA-RA, B6IDT4); BcDNA.GH07066 (mino, Q9Y137); 1-acyl-sn-glycerol-3-phosphate acyltransferase (Agpat1, Q9VYJ4); Glycerol-3-phosphate dehydrogenase [NAD(+)], cytoplasmic (Gpdh, Q9VML0); CDP-diacylglycerol--glycerol-3-phosphate 3-phosphatidyltransferase (PL D, Q9VE36); Phosphatidylglycerophosphatase and protein-tyrosine phosphatase 1 (PTPMT1, Q9VCI6); Probable cardiolipin synthase (CMP-forming) (CLS, Q9VBN4)

Metabolites:
CDP-DG(18:2(9Z,12Z)/18:3(9Z,12Z,15Z)); CDP-DG(20:1(11Z)/20:1(11Z)); CL(18:2(9Z,12Z)/18:3(9Z,12Z,15Z)/20:1(11Z)/20:1(11Z)); Coenzyme A; Cytidine monophosphate; Cytidine triphosphate; Dihydroxyacetone phosphate; Glycerol 3-phosphate; Hydrogen Ion; LPA(18:2(9Z,12Z)/0:0); Linoleoyl-CoA; NAD; NADH; PA(18:2(9Z,12Z)/18:3(9Z,12Z,15Z)); PG(18:2(9Z,12Z)/18:3(9Z,12Z,15Z)); PGP(18:2(9Z,12Z)/18:3(9Z,12Z,15Z)); Phosphate; Pyrophosphate; Water; alpha-Linolenoyl-CoA

References:
PMID 21676256, PMID 22409430, PMID 21985965, PMID 10731132, PMID 12537568, PMID 12537572